Pathway: Sulfur cycle - Sporosarcina ureilytica
KEGG pathway surl01320
Organism: Sporosarcina ureilytica (Prokaryotes > Bacteria > Bacilli > Sporosarcina)
The steps and any description are KEGG's general ones. This genome's genes are matched to them by orthology.
Class: Pathway map

[Reactions]
Sulfate => Adenylyl sulfate. ATP + Sulfate <=> Diphosphate + Adenylyl sulfate (R00529, EC 2.7.7.4). Catalysed by sulfate adenylyltransferase: BI350_03830.
Hydrogen sulfide => L-Cysteine. O-Acetyl-L-serine + Hydrogen sulfide <=> L-Cysteine + Acetate (R00897, EC 2.5.1.47). Catalysed by cysteine synthase: BI350_00750, BI350_08310.

[Modules complete in this genome]
Cysteine biosynthesis, serine => cysteine (M00021)
